One subsystem of Generated by homology with MetaCyc database (JunGeng/Microbiota-D3), a genome-scale metabolic model of Thomasclavelia ramosa DSM 1402: 4 reactions and 3 genes.

- ATP + dTMP => ADP + dTDP in the system. thymidylate kinase;dTMP kinase (EC 2.7.4.12, 2.7.4.13, 2.7.4.9), encoded by tmk.
- ATP + dTDP => ADP + dTTP in the system. dTDP kinase (EC 2.7.4.6), encoded by I6I62_RS15530.
- ATP + dCMP => ADP + dCDP in the system. dCMP kinase (EC 2.7.4.25, 2.7.4.14, 2.7.4.13), encoded by cmk.
- ATP + dCDP => ADP + dCTP in the system. dCDP kinase (EC 2.7.4.6), encoded by I6I62_RS15530.

Subsystem: pyrimidine deoxyribonucleotide phosphorylation